One subsystem of 230_or_mb1_mdr_rdr_dp_mb2_lib_bz_fix (JorgeAEP/JorgeEspejel_MasterThesis), a genome-scale metabolic model of an organism or community that the file does not name: 6 reactions and 7 genes.
The model file names no subsystems; reactions are grouped by the subsystem or pathway that their identifiers have in BiGG, VMH, KEGG or MetaCyc, so a group may be only a fragment of its pathway.

1. Deamino-NAD+ nucleotidohydrolase, EC 3.6.1.22, 3.6.1.9
   Deamino-NAD+ + H2O → AMP + 2 H+ + Nicotinate D-ribonucleotide  (cytosol)
   Genes: OLAFBI_03913
   KEGG R03004; MetaNetX MNXR97624

2. 5'-nucleotidase, EC 3.1.3.-, 3.1.3.5
   H2O + Nicotinate D-ribonucleotide → Nicotinate D-ribonucleoside + Phosphate  (cytosol)
   Genes: OLAFBI_00127 or OLAFBI_03480
   Rhea 30935, 30936; KEGG R03346; MetaNetX MNXR102027

3. Nicotinate-mononucleotide adenylyltransferase, EC 6.3.5.1
   ATP + Deamino-NAD+ + L-Glutamine + H2O → AMP + L-Glutamate + H+ + NAD+ + Diphosphate  (cytosol)
   Genes: OLAFBI_01905 or OLAFBI_03865
   Rhea 24384, 24385; KEGG R00257; MetaNetX MNXR97678

4. Nicotinamide ribonucleotide phosphohydrolase, EC 3.1.3.-, 3.1.3.5
   H2O + NMN → Phosphate + N Ribosylnicotinamide  (cytosol)
   Genes: OLAFBI_00127 or OLAFBI_03480
   Rhea 30815, 30816; KEGG R02323; MetaNetX MNXR101970

5. Purine nucleoside phosphorylase, EC 2.4.2.1
   Phosphate + N Ribosylnicotinamide ⇌ H+ + Nicotinamide + Alpha-D-Ribose 1-phosphate  (cytosol)
   Genes: OLAFBI_00643
   KEGG R02294; MetaNetX MNXR103048

6. NMN synthetase, EC 2.4.2.12
   H+ + Nicotinamide + 5-Phospho-alpha-D-ribose 1-diphosphate → NMN + Diphosphate  (cytosol)
   Genes: OLAFBI_02810
   Rhea 16149, 16150; KEGG R01271; MetaNetX MNXR101911

Genes: OLAFBI_03913, OLAFBI_01905, OLAFBI_03865, OLAFBI_00127, OLAFBI_03480, OLAFBI_02810, OLAFBI_00643

Subsystem: NAD Metabolism